Cardiolipin Biosynthesis CL(14:0/15:0/i-16:0/a-25:0) (SMP0199577, PW201270)

Organism: Homo sapiens
Category: Metabolite Pathway / Metabolic

Description:
Cardiolipin (CL) is an important component of the inner mitochondrial membrane where it constitutes about 20% of the total lipid composition. It is essential for the optimal function of numerous enzymes that are involved in mitochondrial energy metabolism (Wikipedia). Cardiolipin biosynthesis occurs mainly in the mitochondria, but there also exists an alternative synthesis route for CDP-diacylglycerol that takes place in the endoplasmic reticulum. This second route may supplement this pathway. All membrane-localized enzymes are coloured dark green in the image. First, dihydroxyacetone phosphate (or glycerone phosphate) from glycolysis is used by the cytosolic enzyme glycerol-3-phosphate dehydrogenase [NAD(+)] to synthesize sn-glycerol 3-phosphate. Second, the mitochondrial outer membrane enzyme glycerol-3-phosphate acyltransferase esterifies an acyl-group to the sn-1 position of sn-glycerol 3-phosphate to form 1-acyl-sn-glycerol 3-phosphate (lysophosphatidic acid or LPA). Third, the enzyme 1-acyl-sn-glycerol-3-phosphate acyltransferase converts LPA into phosphatidic acid (PA or 1,2-diacyl-sn-glycerol 3-phosphate) by esterifying an acyl-group to the sn-2 position of the glycerol backbone. PA is then transferred to the inner mitochondrial membrane to continue cardiolipin synthesis. Fourth, magnesium-dependent phosphatidate cytidylyltransferase catalyzes the conversion of PA into CDP-diacylglycerol. Fifth, CDP-diacylglycerol--glycerol-3-phosphate 3-phosphatidyltransferase synthesizes phosphatidylglycerophosphate (PGP). Sixth, phosphatidylglycerophosphatase and protein-tyrosine phosphatase dephosphorylates PGP to form phosphatidylglycerol (PG). Last, cardiolipin synthase catalyzes the synthesis of cardiolipin by transferring a phosphatidyl group from a second CDP-diacylglycerol to PG. It requires a divalent metal cation cofactor.

Proteins:
Glycerol-3-phosphate dehydrogenase [NAD(+)], cytoplasmic (GPD1, P21695); 1-Acyl-sn-glycerol-3-phosphate acyltransferase epsilon (AGPAT5, Q9NUQ2); Phosphatidate cytidylyltransferase 2 (CDS2, O95674); CDP-diacylglycerol--glycerol-3-phosphate 3-phosphatidyltransferase, mitochondrial (PGS1, Q32NB8); Phosphatidylglycerophosphatase and protein-tyrosine phosphatase 1 (PTPMT1, Q8WUK0); Cardiolipin synthase (CRLS1, Q9UJA2); Glycerol-3-phosphate acyltransferase

Genes in the diagram:
GPAM

Metabolites:
CDP-DG(14:0/15:0); CDP-DG(i-16:0/a-25:0); Coenzyme A; Cytidine monophosphate; Cytidine triphosphate; Dihydroxyacetone phosphate; Glycerol 3-phosphate; Hydrogen Ion; LysoPA(14:0/0:0); NAD; NADH; PA(14:0/15:0); Pentadecanoyl-CoA; PG(16:0/16:0); PGP(14:0/15:0); Phosphate; Pyrophosphate; Tetradecanoyl-CoA ; Water

Reactions among these elements:
1. Dihydroxyacetone phosphate + NADH => Glycerol 3-phosphate + NAD; enzyme: Glycerol-3-phosphate dehydrogenase [NAD(+)], cytoplasmic (GPD1)
2. CDP-DG(14:0/15:0) + Glycerol 3-phosphate => PGP(14:0/15:0) + Cytidine monophosphate; enzyme: CDP-diacylglycerol--glycerol-3-phosphate 3-phosphatidyltransferase, mitochondrial
3. Tetradecanoyl-CoA  + Glycerol 3-phosphate => Coenzyme A + LysoPA(14:0/0:0); enzyme: Glycerol-3-phosphate acyltransferase (GPAM), glycerol-3-phosphate acyltransferase
4. LysoPA(14:0/0:0) + Pentadecanoyl-CoA => Coenzyme A + PA(14:0/15:0); enzyme: 1-Acyl-sn-glycerol-3-phosphate acyltransferase epsilon

References:
PMID 16678169, PMID 21173190, PMID 22409430, PMID 16460752, PMID 24549054, PMID 7772607, PMID 14702039, PMID 17974005